Tryptophan metabolism in Lactobacillus acidophilus DSM 20079 = JCM 1132 = NBRC 13951 = CIP 76.13
Subsystem of Lactobacillus acidophilus DSM 20079 = JCM 1132 = NBRC 13951 (Tjmoutinho/Lactobacillus), a genome-scale metabolic model of Lactobacillus acidophilus DSM 20079 = JCM 1132 = NBRC 13951 = CIP 76.13. It holds 5 reactions and 2 genes.
The model file names no subsystems; reactions are grouped by the subsystem or pathway that their identifiers have in BiGG, VMH, KEGG or MetaCyc, so a group may be only a fragment of its pathway.

1. 5-Hydroxykynurenamine decarboxy-lyase (rxn03360_c), EC 4.1.1.28
   CO2 + 5-Hydroxykynurenamine <-> H+ + 5-Hydroxykynurenine  (cytosol)
   Genes: 1423717_._3_._peg_._806

2. L-Tryptophan decarboxy-lyase (rxn00484_c), EC 4.1.1.105, 4.1.1.28
   L-Tryptophan + H+ -> CO2 + Tryptamine  (cytosol)
   Genes: 1423717_._3_._peg_._806

3. rxn03366 (rxn03366_c), EC 1.2.1.-
   H2O + NADP + 5-(2'-Formylethyl)-4,6-dihydroxypicolinate <-> NADPH + 2 H+ + 5-(2'-Carboxyethyl)-4,6-dihydroxypicolinate  (cytosol)
   Genes: 1423717_._3_._peg_._235

4. rxn03365 (rxn03365_c), EC 1.2.1.-
   H2O + NAD + 5-(2'-Formylethyl)-4,6-dihydroxypicolinate <-> NADH + 2 H+ + 5-(2'-Carboxyethyl)-4,6-dihydroxypicolinate  (cytosol)
   Genes: 1423717_._3_._peg_._235

5. 5-Hydroxy-L-tryptophan decarboxy-lyase (rxn01948_c), EC 4.1.1.28
   H+ + 5-Hydroxy-L-tryptophan <-> CO2 + Serotonin  (cytosol)
   Genes: 1423717_._3_._peg_._806

Genes: 1423717_._3_._peg_._806, 1423717_._3_._peg_._235